Mergem of draft translated to metanetx (mergem v1.1.0) (natJimenez/eukaryo_methods): Reactions with no subsystem (part 44 of 47)
Organism: an organism or community that the file does not name
3532 reactions and 4302 genes.

- an S-alkyl-L-cysteine + H2O -> pyruvate + ammonium + an alkyl-thiol in the cytosol. S-ALKYLCYSTEINE-LYASE-RXN, encoded by gp_EGW__ZERO____FIVE____THREE____ZERO____FOUR______FOUR____SIX______ONE__ or gp_EGW__ONE____FOUR____ONE____SIX____FIVE______FOUR____SIX______ONE__ or gp_EGW__ZERO____EIGHT____SEVEN____FIVE____ZERO______FOUR____SIX______ONE__.
- Chondroitin sulfate B (IdoA2S-GalNAc4S), precursor 4 + 3'-Phosphoadenylyl sulfate -> Chondroitin sulfate B (IdoA2S-GalNAc4s), precursor 5 + H+ + Adenosine 3',5'-bisphosphate in the Golgi apparatus. Chondroitin 4-sulfotransferase, Golgi apparatus, encoded by gp___ONE____ZERO____ZERO____SEVEN____SEVEN____ONE____TWO____FOUR____THREE__ or gp___ONE____ZERO____ZERO____SEVEN____FIVE____THREE____TWO____THREE____NINE__ or gp___ONE____ZERO____ZERO____SEVEN____SEVEN____ONE____THREE____ZERO____FOUR__ or gp___ONE____ZERO____ZERO____SEVEN____SIX____TWO____SIX____EIGHT____NINE__.
- Chondroitin sulfate B (IdoA2S-GalNAc4s), precursor 5 + 3'-Phosphoadenylyl sulfate -> Chondroitin sulfate B / dermatan sulfate (IdoA2S-GalNAc4S) proteoglycan + H+ + Adenosine 3',5'-bisphosphate in the Golgi apparatus. Uronyl 2-sulfotransferase, Golgi, encoded by gp___ONE____ZERO____ZERO____SEVEN____SIX____ZERO____SEVEN____SIX____THREE__.
- ATP + H+ + Sulfate -> Adenosine 5'-phosphosulfate + Diphosphate in the cytosol. Sulfate adenylyltransferase, encoded by gp___ONE____ZERO____ZERO____SEVEN____SIX____FOUR____EIGHT____EIGHT____EIGHT__ or (gp___ONE____ZERO____ZERO____SEVEN____SIX____TWO____FOUR____ONE____THREE__ and gp___ONE____ONE____EIGHT____TWO____THREE____EIGHT____ZERO____FOUR____TWO__).
- ATP + Adenosine 5'-phosphosulfate -> H+ + ADP + 3'-Phosphoadenylyl sulfate in the cytosol. Adenylyl-sulfate kinase, encoded by gp___ONE____ZERO____ZERO____SEVEN____SIX____FOUR____EIGHT____EIGHT____EIGHT__ or (gp___ONE____ZERO____ZERO____SEVEN____SIX____TWO____FOUR____ONE____THREE__ and gp___ONE____ONE____EIGHT____TWO____THREE____EIGHT____ZERO____FOUR____TWO__).
- 4-Nitrophenol + 3'-Phosphoadenylyl sulfate -> 4-Nitrophenyl sulfate + H+ + Adenosine 3',5'-bisphosphate in the cytosol. 4-Nitrophenol Sulfotransferase, encoded by gp___ONE____ZERO____ZERO____SEVEN____SIX____NINE____SIX____FOUR____THREE__.
- 5alpha-Dihydrotestosterone + 3'-Phosphoadenylyl sulfate -> 5alpha-Dihydrotestosterone sulfate + H+ + Adenosine 3',5'-bisphosphate in the cytosol. 5alpha-Dihydrotestosterone sulfotransferase, encoded by (gp___ONE____ZERO____ZERO____SEVEN____FIVE____THREE____ONE____SIX____FOUR__ and gp___ONE____ZERO____ZERO____SEVEN____FIVE____ONE____NINE____ONE____THREE__ and gp___ONE____ZERO____ZERO____SEVEN____FIVE____ONE____SIX____TWO____FOUR__) or gp___ONE____ZERO____ZERO____SEVEN____SIX____NINE____SIX____FOUR____THREE__.
- Acetaminophen/paracetamol + 3'-Phosphoadenylyl sulfate -> H+ + Adenosine 3',5'-bisphosphate + Sulphate-conjugate-acetaminophen in the cytosol. Sulphation of acetaminophen in hepatocytes, encoded by gp___ONE____ZERO____ZERO____SEVEN____SIX____NINE____SIX____FOUR____THREE__.
- H2O + 3'-Phosphoadenylyl sulfate -> Adenosine 5'-phosphosulfate + Phosphate in the cytosol. 3'-Phospho-5'-adenylyl sulfate 3'-phosphohydrolase, encoded by gp___ONE____ZERO____ZERO____SEVEN____SEVEN____FOUR____ZERO____FOUR____SEVEN__.
- Deoxycholate + 3'-Phosphoadenylyl sulfate -> Deoxycholic acid 3-sulfate + H+ + Adenosine 3',5'-bisphosphate in the cytosol. Deoxycholic acid sulfotransferase, encoded by gp___ONE____ZERO____ZERO____SEVEN____FIVE____THREE____ONE____SIX____FOUR__ or gp___ONE____ZERO____ZERO____SEVEN____FIVE____ONE____NINE____ONE____THREE__ or gp___ONE____ZERO____ZERO____SEVEN____FIVE____ONE____SIX____TWO____FOUR__.
- Dehydroepiandrosterone + 3'-Phosphoadenylyl sulfate -> Dehydroepiandrosterone sulfate + H+ + Adenosine 3',5'-bisphosphate in the cytosol. Dehydroepiandrosterone sulfotransferase, encoded by (gp___ONE____ZERO____ZERO____SEVEN____FIVE____THREE____ONE____SIX____FOUR__ and gp___ONE____ZERO____ZERO____SEVEN____FIVE____ONE____NINE____ONE____THREE__ and gp___ONE____ZERO____ZERO____SEVEN____FIVE____ONE____SIX____TWO____FOUR__) or gp___ONE____ZERO____ZERO____SEVEN____SIX____NINE____SIX____FOUR____THREE__.
- Estrone cytosol + 3'-Phosphoadenylyl sulfate -> H+ + Estrone 3-sulfate + Adenosine 3',5'-bisphosphate in the cytosol. Estrogen sulfotransferase, encoded by gp___ONE____ZERO____ZERO____SEVEN____SIX____NINE____SIX____FOUR____THREE__.
- Glycodeoxycholic Acid + 3'-Phosphoadenylyl sulfate -> Glycodeoxycholic acid 3-sulfate + H+ + Adenosine 3',5'-bisphosphate in the cytosol. Glycodeoxycholic acid sulfotransferase, encoded by gp___ONE____ZERO____ZERO____SEVEN____FIVE____THREE____ONE____SIX____FOUR__ or gp___ONE____ZERO____ZERO____SEVEN____FIVE____ONE____NINE____ONE____THREE__ or gp___ONE____ZERO____ZERO____SEVEN____FIVE____ONE____SIX____TWO____FOUR__.
- Chenodeoxycholate + 3'-Phosphoadenylyl sulfate -> H+ + Adenosine 3',5'-bisphosphate + Sulfochenodeoxycholate in the cytosol. Formation of Sulfochenodeoxycholate, encoded by gp___ONE____ZERO____ZERO____SEVEN____FIVE____THREE____ONE____SIX____FOUR__ or gp___ONE____ZERO____ZERO____SEVEN____FIVE____ONE____NINE____ONE____THREE__ or gp___ONE____ZERO____ZERO____SEVEN____FIVE____ONE____SIX____TWO____FOUR__.
- Lithocholate + 3'-Phosphoadenylyl sulfate -> H+ + Lithocholic acid 3-sulfate + Adenosine 3',5'-bisphosphate in the cytosol. Lithocholic acid sulfotransferase, encoded by gp___ONE____ZERO____ZERO____SEVEN____FIVE____THREE____ONE____SIX____FOUR__ or gp___ONE____ZERO____ZERO____SEVEN____FIVE____ONE____NINE____ONE____THREE__ or gp___ONE____ZERO____ZERO____SEVEN____FIVE____ONE____SIX____TWO____FOUR__.
- 3'-Phosphoadenylyl sulfate + P-Cresol -> Adenosine 3',5'-bisphosphate + P-Cresol Sulfate in the cytosol. P-Cresol Sulfate Formation from P-Cresol, encoded by gp___ONE____ZERO____ZERO____SEVEN____SIX____NINE____SIX____FOUR____THREE__.
- Prgnlone c + 3'-Phosphoadenylyl sulfate -> Adenosine 3',5'-bisphosphate + H+ + Pregnenolone sulfate in the cytosol. Steroid sulfotransferase, encoded by (gp___ONE____ZERO____ZERO____SEVEN____FIVE____THREE____ONE____SIX____FOUR__ and gp___ONE____ZERO____ZERO____SEVEN____FIVE____ONE____NINE____ONE____THREE__ and gp___ONE____ZERO____ZERO____SEVEN____FIVE____ONE____SIX____TWO____FOUR__) or gp___ONE____ZERO____ZERO____SEVEN____SEVEN____FOUR____TWO____ONE____SIX__ or gp___ONE____ZERO____ZERO____SEVEN____SIX____NINE____SIX____FOUR____THREE__.
- 3,3'-diiodo-L-thyronine + 3'-Phosphoadenylyl sulfate -> 3,3'-diiodo-L-thyronine 4'-O-sulfate + H+ + Adenosine 3',5'-bisphosphate in the cytosol. RE0912, encoded by gp___ONE____ZERO____ZERO____SEVEN____SEVEN____THREE____ONE____EIGHT____SIX__ or gp___ONE____ZERO____ZERO____SEVEN____SIX____NINE____SIX____FOUR____THREE__.
- 3'-Phosphoadenylyl sulfate + Tststerone c -> H+ + Adenosine 3',5'-bisphosphate + Tststerones c in the cytosol. Testosterone sulfotransferase, encoded by (gp___ONE____ZERO____ZERO____SEVEN____FIVE____THREE____ONE____SIX____FOUR__ and gp___ONE____ZERO____ZERO____SEVEN____FIVE____ONE____NINE____ONE____THREE__ and gp___ONE____ZERO____ZERO____SEVEN____FIVE____ONE____SIX____TWO____FOUR__) or gp___ONE____ZERO____ZERO____SEVEN____SIX____NINE____SIX____FOUR____THREE__.
- Ursodeoxycholate + 3'-Phosphoadenylyl sulfate -> H+ + Adenosine 3',5'-bisphosphate + Ursodeoxycholic acid 3-sulfate in the cytosol. Ursodeoxycholic acid sulfotransferase, encoded by gp___ONE____ZERO____ZERO____SEVEN____FIVE____THREE____ONE____SIX____FOUR__ or gp___ONE____ZERO____ZERO____SEVEN____FIVE____ONE____NINE____ONE____THREE__ or gp___ONE____ZERO____ZERO____SEVEN____FIVE____ONE____SIX____TWO____FOUR__.
- S-Adenosyl-L-methionine + Histamine extracellular -> S-Adenosyl-L-homocysteine + N-Methylhistamine + H+ in the extracellular. S-Adenosyl-L-Methionine:Histamine N-Tele-Methyltransferase, Extracellular, encoded by gp___ONE____ZERO____ZERO____SEVEN____FIVE____NINE____SEVEN____SEVEN____NINE__.
- H2O + O2 + Sarcosine -> Formaldehyde + Glycine + Hydrogen peroxide in the compartment x. Sarcosine oxidase, peroxisomal, encoded by gp___ONE____ZERO____ZERO____SEVEN____SIX____FIVE____EIGHT____FIVE____EIGHT__.
- H2O + Sphinganine 1 phosphate -> Phosphate + Sphinganine in the endoplasmic reticulum. Sphingoid base phosphate phosphatase  sphinganine 1 phosphatase   endoplasmic reticulum, encoded by gp___ONE____ZERO____ZERO____SEVEN____SIX____SIX____EIGHT____SEVEN____ONE__.
- H2O + Sphingosine 1-phosphate -> Phosphate + Sphingosine cytosol in the endoplasmic reticulum. Sphingoid base-phosphate phosphatase (sphinganine 1-phosphatase), endoplasmic reticulum, encoded by gp___ONE____ZERO____ZERO____SEVEN____SIX____SIX____EIGHT____SEVEN____ONE__.
- ATP + D-sedoheptulose -> ADP + D-sedoheptulose 7-phosphate + H+ in the cytosol. sedoheptulokinase, encoded by gp_EGW__ZERO____FOUR____FIVE____SEVEN____THREE______FOUR____SIX______ONE__.
- H+ + sepiapterin + NADPH -> L-erythro-7,8-dihydrobiopterin + NADP+ in the cytosol. 7,8-dihydrobiopterin:NADP+ oxidoreductase, encoded by gp_EGW__ZERO____TWO____NINE____SIX____NINE______FOUR____SIX______ONE__ or gp_EGW__ZERO____TWO____NINE____SEVEN____THREE______FOUR____SIX______ONE__ or gp_EGW__ZERO____TWO____NINE____TWO____FOUR______FOUR____SIX______ONE__ or gp_EGV__NINE____FIVE____SEVEN____FIVE____ZERO______FOUR____SIX______ONE__ or gp_EGW__ZERO____NINE____NINE____SEVEN____THREE______FOUR____SIX______ONE__.
- H2O + Sphingosine 1-phosphate -> Ethanolamine phosphate + Hexadecanoate (n-C16:0) + H+ in the endoplasmic reticulum. Sphingosine-1-phosphate lyase, encoded by gp___ONE____ZERO____ZERO____SEVEN____SIX____ONE____FOUR____FOUR____ONE__.
- H2O + Keratan sulfate I, degradation product 3 -> N-Acetylneuraminate + Keratan sulfate I, degradation product 4 in the compartment l. Sialidase, lysosomal, encoded by gp___ONE____ZERO____ZERO____SIX____EIGHT____NINE____THREE____SEVEN____THREE__ or gp___ONE____ZERO____ZERO____SEVEN____SEVEN____TWO____ZERO____FIVE____FIVE__ or gp___ONE____ZERO____ZERO____SEVEN____FIVE____THREE____NINE____SEVEN____THREE__ or gp___ONE____ZERO____ZERO____SEVEN____SIX____SEVEN____FOUR____FOUR____SIX__.
- Keratan sulfate II (core 2-linked) + H2O -> N-Acetylneuraminate + Keratan sulfate II (core 2-linked), degradation product 1 in the compartment l. Sialidase, lysosomal, encoded by gp___ONE____ZERO____ZERO____SIX____EIGHT____NINE____THREE____SEVEN____THREE__ or gp___ONE____ZERO____ZERO____SEVEN____SEVEN____TWO____ZERO____FIVE____FIVE__ or gp___ONE____ZERO____ZERO____SEVEN____FIVE____THREE____NINE____SEVEN____THREE__ or gp___ONE____ZERO____ZERO____SEVEN____SIX____SEVEN____FOUR____FOUR____SIX__.
- H2O + Keratan sulfate II (core 4-linked) -> N-Acetylneuraminate + Keratan sulfate II (core 4-linked), degradation product 1 in the compartment l. Sialidase, lysosomal, encoded by gp___ONE____ZERO____ZERO____SIX____EIGHT____NINE____THREE____SEVEN____THREE__ or gp___ONE____ZERO____ZERO____SEVEN____SEVEN____TWO____ZERO____FIVE____FIVE__ or gp___ONE____ZERO____ZERO____SEVEN____FIVE____THREE____NINE____SEVEN____THREE__ or gp___ONE____ZERO____ZERO____SEVEN____SIX____SEVEN____FOUR____FOUR____SIX__.
- 2 H2O + De-Fuc, reducing GlcNAc removed form of PA6 (w/o peptide linkage) -> 2 N-Acetylneuraminate + De-Fuc, reducing GlcNAc removed, de-Sia form of PA6 (w/o peptide linkage) in the compartment l. Sialidase, lysosomal, encoded by gp___ONE____ZERO____ZERO____SIX____EIGHT____NINE____THREE____SEVEN____THREE__ or gp___ONE____ZERO____ZERO____SEVEN____SEVEN____TWO____ZERO____FIVE____FIVE__ or gp___ONE____ZERO____ZERO____SEVEN____FIVE____THREE____NINE____SEVEN____THREE__ or gp___ONE____ZERO____ZERO____SEVEN____SIX____SEVEN____FOUR____FOUR____SIX__.
- De-Fuc, reducing GlcNAc removed, de-Sia form of PA6 (w/o peptide linkage) + 2 H2O -> 2 D-Galactose + De-Fuc, reducing GlcNAc removed, de-Sia, de-Gal form of PA6 (w/o peptide linkage) in the compartment l. Beta-galactosidase, lysosomal, encoded by (gp___ONE____ZERO____ZERO____SIX____EIGHT____NINE____THREE____SEVEN____THREE__ and gp___ONE____ZERO____ZERO____SEVEN____SEVEN____TWO____ZERO____FIVE____FIVE__ and gp___ONE____ZERO____ZERO____SEVEN____FIVE____THREE____NINE____SEVEN____THREE__ and gp___ONE____ZERO____ZERO____SEVEN____SIX____SEVEN____FOUR____FOUR____SIX__) or (gp___ONE____ZERO____ZERO____SEVEN____SEVEN____TWO____ZERO____FIVE____FIVE__ and gp___ONE____ZERO____ZERO____SEVEN____SIX____SEVEN____FOUR____FOUR____SIX__).
- 2 H2O + De-Fuc, reducing GlcNAc removed, de-Sia, de-Gal form of PA6 (w/o peptide linkage) -> 2 N-Acetyl-D-glucosamine + (alpha-D-mannosyl)2-beta-D-mannosyl-N-acetylglucosamine in the compartment l. Beta-N-acetylhexosaminidase, lysosomal, encoded by gp___ONE____ZERO____ZERO____SEVEN____FIVE____ZERO____FIVE____FIVE____TWO__ or (gp___ONE____ZERO____ZERO____SEVEN____FIVE____SIX____SIX____SIX____THREE__ and gp___ONE____ZERO____ZERO____SEVEN____FIVE____SIX____NINE____FIVE____ONE__ and gp___ONE____ZERO____ZERO____SEVEN____SIX____SIX____NINE____SIX____ZERO__) or (gp___ONE____ZERO____ZERO____SEVEN____FIVE____SIX____SIX____SIX____THREE__ and gp___ONE____ZERO____ZERO____SEVEN____FIVE____ZERO____FIVE____FIVE____TWO__ and gp___ONE____ZERO____ZERO____SEVEN____FIVE____SIX____NINE____FIVE____ONE__ and gp___ONE____ZERO____ZERO____SEVEN____SIX____SIX____NINE____SIX____ZERO__).
- NADPH + O2 + Squalene + H+ -> NADP+ + H2O + S Squalene 2 3 epoxide in the cytosol. Squalene monooxygenase, encoded by gp___ONE____ZERO____ZERO____SEVEN____SIX____FOUR____EIGHT____THREE____FOUR__.
- S Squalene 2 3 epoxide -> Lanosterol in the cytosol. Lanosterol synthase, encoded by gp___ONE____ZERO____ZERO____SEVEN____FIVE____THREE____FOUR____NINE____EIGHT__.
- H2O + Sphingomyelin (homo sapiens) -> Choline phosphate + Ceramide (homo sapiens) + H+ in the compartment l. Sphingomyelin phosphodiesterase 3, neutral membrane (neutral sphingomyelinase II), encoded by gp___ONE____ZERO____ZERO____SEVEN____SIX____ONE____FOUR____THREE____FOUR__ or gp___ONE____ZERO____ZERO____SEVEN____SIX____ZERO____FIVE____FIVE____SEVEN__.
- H2O + Sphingosylphosphorylcholine (homo sapiens) -> Choline phosphate + Sphingosine cytosol + H+ in the cytosol. Sphingomyelinase, encoded by gp___ONE____ZERO____ZERO____SEVEN____SEVEN____ONE____FIVE____FIVE____ZERO__.
- ATP + Sphingosine cytosol -> ADP + H+ + Sphingosine 1-phosphate in the cytosol. Sphingosine kinase, encoded by gp___ONE____ZERO____ZERO____SEVEN____SEVEN____FOUR____SEVEN____NINE____ZERO__ or gp___ONE____ZERO____ZERO____SEVEN____SIX____TWO____ZERO____FIVE____THREE__.
- H2O + Sphingosine 1-phosphate -> Phosphate + Sphingosine cytosol in the cytosol. Sphingosine 1-phosphate phosphatase, encoded by gp___ONE____ZERO____ZERO____SEVEN____SEVEN____ONE____ONE____ZERO____SIX__ or gp___ONE____ZERO____ZERO____SEVEN____SIX____NINE____NINE____ZERO____FOUR__ or gp___ONE____ZERO____ZERO____SIX____EIGHT____NINE____ZERO____TWO____NINE__ or gp___ONE____ZERO____ZERO____SEVEN____SIX____NINE____NINE____NINE____ZERO__ or gp___ONE____ZERO____ZERO____SEVEN____SEVEN____FOUR____TWO____NINE____FIVE__ or gp___ONE____ZERO____ZERO____SEVEN____SEVEN____FOUR____FIVE____TWO____SEVEN__.
- Sphingosine 1-phosphate -> Hexadecenal + Ethanolamine phosphate in the cytosol. Sphinganine-1-phosphate palmitaldehyde-lyase Sphingolipid metabolism EC:4.1.2.27, encoded by gp___ONE____ZERO____ZERO____SEVEN____SIX____ONE____FOUR____FOUR____ONE__.
- H2O + Simvastatin-acyl-glucuronide -> D-Glucuronate + Simvastatin dihydroxy acid form + H+ in the endoplasmic reticulum. Beta-glucuronidation of simvastatin-acyl-glucuronide to simvastatin dihydroxy acid form, encoded by gp___ONE____ZERO____ZERO____SEVEN____FIVE____SEVEN____THREE____SIX____TWO__.
- H2O + Simvastatin lactone form -> Simvastatin dihydroxy acid form + H+ in the cytosol. Conversion of simvastatin pro-drug to active form, encoded by gp___ONE____ZERO____ZERO____SEVEN____SIX____TWO____EIGHT____TWO____SIX__.
- Phytosphingosine + ATP -> ADP + H+ + Phytosphingosine-1-Phosphate in the cytosol. Sphingosine Kinase 1, encoded by gp___ONE____ZERO____ZERO____SEVEN____SIX____TWO____ZERO____FIVE____THREE__.
- ATP + Sphingosine cytosol -> Sphingosine 1-phosphate + ADP + H+ in the nucleus. Sphingosine Kinase 2, encoded by gp___ONE____ZERO____ZERO____SEVEN____SEVEN____FOUR____SEVEN____NINE____ZERO__.
- ATP + Sphinganine -> ADP + H+ + Sphinganine 1 phosphate in the nucleus. Sphingosine Kinase 2, encoded by gp___ONE____ZERO____ZERO____SEVEN____SEVEN____FOUR____SEVEN____NINE____ZERO__.
- H2O + Sphingomyelin (homo sapiens) -> Choline phosphate + Ceramide (homo sapiens) + H+ in the nucleus. Neutral Sphingomyelinase, encoded by gp___ONE____ZERO____ZERO____SEVEN____SIX____ONE____FOUR____THREE____FOUR__.
- 2 H+ + 2 Superoxide anion -> Hydrogen peroxide + O2 in the cytosol. Superoxide dismutase, encoded by gp___ONE____ZERO____ZERO____SEVEN____SIX____FIVE____ZERO____NINE____ONE__.
- 2 Superoxide anion + 2 H+ -> O2 + Hydrogen peroxide in the extracellular. Superoxide dismutase, extracellular, encoded by gp___ONE____ZERO____ZERO____SEVEN____SIX____FIVE____TWO____NINE____TWO__.
- 2 H+ + 2 Superoxide anion -> O2 + Hydrogen peroxide in the mitochondrion. Superoxide dismutase, encoded by gp___ONE____ZERO____ZERO____SEVEN____SIX____ZERO____THREE____TWO____ZERO__.
- 2 Superoxide anion + 2 H+ -> O2 + Hydrogen peroxide in the nucleus. Superoxide dismutase, nuclear, encoded by gp___ONE____ZERO____ZERO____SEVEN____SIX____FIVE____ZERO____NINE____ONE__.
- 2 H+ + 2 Superoxide anion -> Hydrogen peroxide + O2 in the compartment x. Superoxide dismutase, peroxisome, encoded by gp___ONE____ZERO____ZERO____SEVEN____SIX____FIVE____ZERO____NINE____ONE__.
- 2 Farnesyl diphosphate + NADPH + H+ -> NADP+ + 2 Diphosphate + Squalene in the endoplasmic reticulum. Squalene synthase, encoded by gp___ONE____ZERO____ZERO____SIX____EIGHT____NINE____ONE____NINE____TWO__.
- NADPH + H+ + O2 + Squalene -> S Squalene 2 3 epoxide + H2O + NADP+ in the endoplasmic reticulum. Squalene epoxidase  endoplasmic reticular  NADP, encoded by gp___ONE____ZERO____ZERO____SEVEN____SIX____FOUR____EIGHT____THREE____FOUR__.
- S Squalene 2 3 epoxide -> Lanosterol in the endoplasmic reticulum. Lanosterol synthase, encoded by gp___ONE____ZERO____ZERO____SEVEN____FIVE____THREE____FOUR____NINE____EIGHT__.
- 2 H+ + Lanosterol + 3 NADPH + 3 O2 -> Formate + 4 4 dimethylcholesta 8 14 24 trienol + 4 H2O + 3 NADP+ in the endoplasmic reticulum. Cytochrome P450 lanosterol 14-alpha-demethylase, encoded by gp___ONE____ZERO____ZERO____SEVEN____SIX____TWO____ONE____EIGHT____NINE__.
- 4 4 dimethylcholesta 8 14 24 trienol + NADPH + H+ -> 4 4 dimethylzymosterol + NADP+ in the endoplasmic reticulum. C-14 sterol reductase, encoded by gp___ONE____ZERO____ZERO____SEVEN____SIX____SIX____THREE____SIX____TWO__.
- 3 H+ + 4 4 dimethylzymosterol + 3 NADPH + 3 O2 -> 4 H2O + 4 Methylzymosterol intermediate 1 C29H46O3 + 3 NADP+ in the endoplasmic reticulum. C-4 sterol methyl oxidase (4,4-dimethylzymosterol), encoded by gp___ONE____ZERO____ZERO____SEVEN____FIVE____FOUR____SEVEN____EIGHT____FOUR__.
- 4 Methylzymosterol intermediate 1 C29H46O3 + NADP+ -> 4 Methylzymosterol intermediate 2 + NADPH + CO2 + H+ in the endoplasmic reticulum. C-3 sterol dehydrogenase (4-methylzymosterol), encoded by gp___ONE____ZERO____ZERO____SEVEN____SIX____FOUR____FOUR____TWO____NINE__.
- 4 Methylzymosterol intermediate 2 + NADP+ + O2 -> NADPH + CO2 + H+ + Zymosterol intermediate 2 in the endoplasmic reticulum. C-4 methyl sterol oxidase, encoded by gp___ONE____ZERO____ZERO____SEVEN____SIX____FOUR____FOUR____TWO____NINE__.
- NADPH + H+ + Zymosterol intermediate 2 -> NADP+ + Zymosterol in the endoplasmic reticulum. C-3 sterol keto reductase (zymosterol), encoded by gp___ONE____ZERO____THREE____ONE____SIX____ONE____ONE____ZERO____FOUR__.
- FADH2 + Zymosterol -> FAD + 5alpha-cholest-8-en-3beta-ol in the endoplasmic reticulum. 24-dehydrocholesterol reductase [Precursor], encoded by gp___ONE____ZERO____ZERO____SEVEN____SIX____NINE____NINE____TWO____ZERO__.
- 5alpha-cholest-8-en-3beta-ol -> 5alpha-Cholest-7-en-3beta-ol in the endoplasmic reticulum. 3-beta-hydroxysteroid-delta(8),delta(7)-isomerase, encoded by gp___ONE____ZERO____ZERO____SEVEN____SIX____FIVE____SIX____THREE____NINE__.
- 5alpha-Cholest-7-en-3beta-ol + H+ + NADPH + O2 -> Cholesta-5,7-dien-3beta-ol + 2 H2O + NADP+ in the endoplasmic reticulum. Lathosterol oxidase, encoded by gp___ONE____ZERO____ZERO____SEVEN____FIVE____TWO____NINE____SIX____ZERO__ or gp___ONE____ZERO____ZERO____SIX____EIGHT____NINE____TWO____SEVEN____FIVE__.
- Cholesta-5,7-dien-3beta-ol + NADPH + H+ -> Chsterol c + NADP+ in the endoplasmic reticulum. 7-dehydrocholesterol reductase, encoded by gp___ONE____ZERO____ZERO____SEVEN____SEVEN____ONE____SEVEN____ZERO____ZERO__.
- 5alpha-Cholest-7-en-3beta-ol + NADP+ <-> 5alpha-Cholesta-7,24-dien-3beta-ol + NADPH + H+ in the endoplasmic reticulum. Lanosterol D24-reductase Biosynthesis of steroids EC:1.3.1.72, encoded by gp___ONE____ZERO____ZERO____SEVEN____SIX____NINE____NINE____TWO____ZERO__.
- 5alpha-Cholesta-7,24-dien-3beta-ol + FADH2 -> FAD + 5alpha-Cholest-7-en-3beta-ol in the endoplasmic reticulum. 24-dehydrocholesterol reductase [Precursor], encoded by gp___ONE____ZERO____ZERO____SEVEN____SIX____NINE____NINE____TWO____ZERO__ or gp___ONE____ZERO____ZERO____SIX____EIGHT____NINE____TWO____SEVEN____FIVE__.
- H+ + 5alpha-Cholesta-7,24-dien-3beta-ol + NADPH + O2 -> 2 H2O + 7-Dehydrodesmosterol + NADP+ in the endoplasmic reticulum. Lathosterol oxidase, encoded by gp___ONE____ZERO____ZERO____SEVEN____FIVE____TWO____NINE____SIX____ZERO__.
- 7-Dehydrodesmosterol + H+ + NADPH -> Desmosterol; 3beta-cholesta-5,24-dien-3-ol + NADP+ in the endoplasmic reticulum. 7-dehydrocholesterol reductase, encoded by gp___ONE____ZERO____ZERO____SEVEN____SEVEN____ONE____SEVEN____ZERO____ZERO__.
- Desmosterol; 3beta-cholesta-5,24-dien-3-ol + FADH2 -> FAD + Chsterol c in the endoplasmic reticulum. 24-dehydrocholesterol reductase [Precursor], encoded by gp___ONE____ZERO____ZERO____SEVEN____SIX____NINE____NINE____TWO____ZERO__.
- Desmosterol; 3beta-cholesta-5,24-dien-3-ol + NADPH + H+ -> Chsterol c + NADP+ in the endoplasmic reticulum. Desmosterol Reductase, encoded by gp___ONE____ZERO____ZERO____SEVEN____SIX____NINE____NINE____TWO____ZERO__.
- Zymosterol -> 5alpha-Cholesta-7,24-dien-3beta-ol in the endoplasmic reticulum. 3-beta-hydroxysteroid-delta(8),delta(7)-isomerase, encoded by gp___ONE____ZERO____ZERO____SEVEN____SIX____FIVE____SIX____THREE____NINE__.
- H+ + NADPH + Zymosterol -> NADP+ + 5alpha-cholest-8-en-3beta-ol in the endoplasmic reticulum. Delta24-sterol reductase Biosynthesis of steroids EC:1.3.1.72, encoded by gp___ONE____ZERO____ZERO____SEVEN____SIX____NINE____NINE____TWO____ZERO__.
- 4 Methylzymosterol intermediate 2 + NAD+ + O2 -> NADH + CO2 + H+ + Zymosterol intermediate 2 in the endoplasmic reticulum. C-4 methyl sterol oxidase, encoded by gp___ONE____ZERO____ZERO____SEVEN____FIVE____FOUR____SEVEN____EIGHT____FOUR__ or gp___ONE____ZERO____ZERO____SEVEN____SIX____FOUR____FOUR____TWO____NINE__.
- 4 Methylzymosterol intermediate 2 + NADP+ + 3 H+ <-> 4Alpha-Methylzymosterol + NADPH in the endoplasmic reticulum. Hydroxysteroid (17-Beta) Dehydrogenase 7, encoded by gp___ONE____ZERO____ZERO____SEVEN____SIX____SEVEN____FIVE____EIGHT____ZERO__.
- 4 Methylzymosterol intermediate 1 C29H46O3 + NAD+ -> H+ + CO2 + 4 Methylzymosterol intermediate 2 + NADH in the endoplasmic reticulum. C-3 sterol dehydrogenase (4-methylzymosterol), encoded by gp___ONE____ZERO____ZERO____SEVEN____SIX____FOUR____FOUR____TWO____NINE__.
- Presqualene Diphosphate + NADPH + H+ <-> NADP+ + Diphosphate + Squalene in the endoplasmic reticulum. Presqualene Diphosphate:Farnesyl-Diphosphate Farnesyltransferase, encoded by gp___ONE____ZERO____ZERO____SIX____EIGHT____NINE____ONE____NINE____TWO__.
- CMP-N-acetylneuraminate + Lc4Cer -> H+ + (Gal)3 (Glc)1 (GlcNAc)1 (Cer)1 + CMP in the Golgi apparatus. ST3 beta-galactoside alpha-2,3-sialyltransferase 3, encoded by gp___ONE____ZERO____ZERO____SIX____EIGHT____NINE____ONE____EIGHT____SEVEN__.
- (Gal)3 (Glc)1 (GlcNAc)1 (Cer)1 + GDP-L-fucose -> GDP + IV3-a-Neu5Ac,III4-a-Fuc-Lc4Cer + H+ in the Golgi apparatus. Fucosyltransferase 3 (galactoside 3(4)-L-fucosyltransferase, Lewis blood group included) 1, encoded by gp___ONE____ZERO____ZERO____SIX____EIGHT____NINE____TWO____SEVEN____EIGHT__ or gp___ONE____ZERO____ZERO____SIX____EIGHT____NINE____ZERO____EIGHT____FOUR__ or gp___ONE____ZERO____ZERO____SIX____EIGHT____NINE____ZERO____EIGHT____THREE__.
- CMP-N-acetylneuraminate + GQ1c (homo sapiens) -> CMP + GP1c alpha (homo sapiens) + H+ in the Golgi apparatus. Beta-galactoside alpha-2,3-sialyltransferase, encoded by gp___ONE____ZERO____ZERO____SEVEN____FIVE____ZERO____SEVEN____SIX____SIX__.
- a C21-steroid + oxygen + a reduced [NADPH-hemoprotein reductase] -> a 17α-hydroxy-C21-steroid + H2O + an oxidized [NADPH-hemoprotein reductase] in the cytosol. steroid 17-alpha-hydroxylase/17,20 lyase, encoded by gp_EGW__ZERO____ONE____NINE____SIX____TWO______FOUR____SIX______ONE__.
- a C21-steroid + oxygen + a reduced [NADPH-hemoprotein reductase] -> a 21-hydroxy-C21-steroid + H2O + an oxidized [NADPH-hemoprotein reductase] in the cytosol. steroid 21-monooxygenase, encoded by gp_EGV__NINE____FIVE____TWO____FIVE____NINE______FOUR____SIX______ONE__.
- 3-β-hydroxyandrost-5-en-17-one 3-sulfate + H2O -> 3-β-hydroxyandrost-5-en-17-one + sulfate + H+ in the cytosol. STERYL-SULFATASE-RXN, encoded by gp_EGW__ZERO____NINE____TWO____SEVEN____FOUR______FOUR____SIX______ONE__ or gp_EGW__ZERO____NINE____NINE____FOUR____ZERO______FOUR____SIX______ONE__ or gp_EGW__ZERO____NINE____NINE____THREE____NINE______FOUR____SIX______ONE__ or gp_EGV__NINE____FOUR____SIX____EIGHT____SIX______FOUR____SIX______ONE__ or gp_EGW__ONE____FOUR____FIVE____FOUR____ZERO______FOUR____SIX______ONE__.
- Sucrose + H2O -> D-Fructose + D-Glucose in the extracellular. Sucrose hydrolyzing enxyme  extracellular, encoded by gp___ONE____ZERO____ZERO____SEVEN____SEVEN____THREE____SIX____TWO____ZERO__ or gp___ONE____ZERO____ZERO____SEVEN____SIX____NINE____ZERO____ONE____SIX__.
- ATP + a tau protein <-> ADP + an O-phospho-tau protein in the cytosol. tau-protein kinase, encoded by gp_EGW__ZERO____NINE____THREE____TWO____SIX______FOUR____SIX______ONE__ or gp_EGV__NINE____THREE____FOUR____FIVE____THREE______FOUR____SIX______ONE__ or gp_EGV__NINE____SEVEN____TWO____TWO____FOUR______FOUR____SIX______ONE__ or gp_EGV__NINE____ONE____SEVEN____EIGHT____SEVEN______FOUR____SIX______ONE__ or gp_EGW__ZERO____FIVE____THREE____THREE____NINE______FOUR____SIX______ONE__ or gp_EGW__ZERO____SEVEN____FOUR____NINE____SIX______FOUR____SIX______ONE__ or gp_EGV__NINE____TWO____FIVE____THREE____SIX______FOUR____SIX______ONE__ or gp_EGW__ONE____FIVE____ONE____FOUR____TWO______FOUR____SIX______ONE__ or gp_EGW__ZERO____THREE____SIX____THREE____EIGHT______FOUR____SIX______ONE__ or gp_EGV__NINE____TWO____SIX____FIVE____SEVEN______FOUR____SIX______ONE__ or gp_EGW__ZERO____TWO____FOUR____TWO____SEVEN______FOUR____SIX______ONE__ or gp_EGW__ONE____ZERO____FOUR____FIVE____FOUR______FOUR____SIX______ONE__ or gp_EGV__NINE____NINE____SEVEN____TWO____THREE______FOUR____SIX______ONE__.
- S-adenosyl-L-methionine + dimethyl sulfide -> S-adenosyl-L-homocysteine + trimethyl sulfonium in the cytosol. THIOETHER-S-METHYLTRANSFERASE-RXN, encoded by gp_EGV__NINE____THREE____TWO____SIX____FIVE______FOUR____SIX______ONE__ or gp_EGW__ZERO____FIVE____ONE____NINE____FOUR______FOUR____SIX______ONE__.
- oxygen + 2 R'C(R)SH -> R'C(R)S-S(R)CR' + hydrogen peroxide in the cytosol. thiol oxidase, encoded by gp_EGW__ZERO____FOUR____FOUR____FOUR____ONE______FOUR____SIX______ONE__ or gp_EGW__ONE____TWO____SEVEN____SIX____EIGHT______FOUR____SIX______ONE__ or gp_EGV__NINE____ONE____SIX____FIVE____NINE______FOUR____SIX______ONE__ or gp_EGW__ONE____ZERO____ONE____FIVE____ZERO______FOUR____SIX______ONE__.
- H2O + Thiamin triphosphate -> H+ + Phosphate + Thiamine diphosphate in the cytosol. Thiamine-triphosphatase, encoded by gp___ONE____ZERO____ZERO____SEVEN____SIX____FOUR____THREE____FIVE____ONE__.
- H2O + O-Phospho-L-homoserine -> Phosphate + L-Threonine in the cytosol. Threonine synthase, encoded by gp___ONE____ZERO____ZERO____SEVEN____FIVE____SEVEN____NINE____THREE____ONE__.
- L-Threonine -> 2-Oxobutanoate + Ammonium in the cytosol. L-threonine deaminase, encoded by gp___ONE____ZERO____ZERO____SEVEN____SIX____NINE____TWO____TWO____FOUR__ or gp___ONE____ZERO____ZERO____SEVEN____SIX____EIGHT____NINE____FOUR____EIGHT__.
- Torasemide + NADPH + H+ + O2 -> H2O + NADP+ + Torasemide-M1 in the endoplasmic reticulum. Tolyl methylhydroxylation of torasemide in hepatocytes, encoded by gp___ONE____ZERO____ZERO____SEVEN____FIVE____FOUR____ONE____SEVEN____SEVEN__ or gp___ONE____ONE____THREE____EIGHT____THREE____ZERO____SIX____SIX____THREE__.
- O2 + Torasemide-M1 -> H2O + H+ + Torasemide-M5 in the endoplasmic reticulum. Oxidation of torasemide-M1 to M5 in hepatocytes, encoded by gp___ONE____ZERO____ZERO____SEVEN____FIVE____FOUR____ONE____SEVEN____SEVEN__ or gp___ONE____ONE____THREE____EIGHT____THREE____ZERO____SIX____SIX____THREE__.
- ATP + Thiamin -> Thiamine diphosphate + AMP + H+ in the cytosol. Thiamine diphosphokinase, encoded by gp___ONE____ZERO____ZERO____SEVEN____SIX____EIGHT____FOUR____FOUR____FOUR__.
- NADPH + H+ + Ubiquinone-10 -> NADP+ + Ubiquinol-10 in the cytosol. Thioredoxin (ubiquinone 10) reductase (NADPH), encoded by gp___ONE____ZERO____ZERO____SEVEN____SEVEN____ONE____FIVE____NINE____FOUR__.
- NADH + H+ + Ubiquinone-10 -> NAD+ + Ubiquinol-10 in the cytosol. Thioredoxin (ubiquinone 10) reductase (NADH), encoded by gp___ONE____ZERO____ZERO____SEVEN____SEVEN____ONE____FIVE____NINE____FOUR__.
- H2O + Trehalose -> 2 D-Glucose in the cytosol. Alpha,alpha-trehalase, encoded by (gp___ONE____ONE____EIGHT____TWO____THREE____EIGHT____ZERO____THREE____NINE__ and gp___ONE____ZERO____ZERO____SEVEN____FIVE____SEVEN____FIVE____FOUR____SIX__) or gp___ONE____ZERO____ZERO____SEVEN____FIVE____NINE____FIVE____FOUR____TWO__.
- Trehalose + H2O -> 2 D-Glucose in the extracellular. Alpha,alpha-trehalase, encoded by gp___ONE____ZERO____ZERO____SEVEN____FIVE____NINE____FIVE____FOUR____TWO__.
- 2 NADPH + 2 H+ + 2 O2 + Pravastatin -> Hydrogen peroxide + 2 NADP+ + Triol metabolite of pravastatin in the endoplasmic reticulum. Formation of triol metabolite of pravastatin in hepatocytes, encoded by gp___ONE____ZERO____ZERO____SEVEN____SIX____SEVEN____THREE____NINE____ONE__ or gp___ONE____ZERO____ZERO____SEVEN____SIX____SIX____FIVE____TWO____FOUR__.
- NADPH + H+ + O2 + Triol metabolite of pravastatin -> 3-keto-5,6,-dihydroxy-pravastatin + 2 H2O + NADP+ in the endoplasmic reticulum. Oxidation of triol metabolite to 3-keto-5,6,-dihydroxy-pravastatin in hepatocytes, encoded by gp___ONE____ZERO____ZERO____SEVEN____SIX____SEVEN____THREE____NINE____ONE__ or gp___ONE____ZERO____ZERO____SEVEN____SIX____SIX____FIVE____TWO____FOUR__.
- S-adenosyl-L-methionine + an adenine in tRNA -> S-adenosyl-L-homocysteine + an N6-methyladenine in tRNA + H+ in the cytosol. tRNA (adenine-N6-)-methyltransferase, encoded by gp_EGW__ZERO____SEVEN____NINE____TWO____FIVE______FOUR____SIX______ONE__.
- a tRNA precursor + 2 CTP + ATP -> a tRNA containing a 3' CCA end + 3 diphosphate in the cytosol. CCA tRNA nucleotidyltransferase, encoded by gp_EGV__NINE____TWO____ZERO____TWO____SEVEN______FOUR____SIX______ONE__.
- S-adenosyl-L-methionine + a guanine46 in tRNA -> an N7-methylguanine46 in tRNA + S-adenosyl-L-homocysteine in the cytosol. tRNA m7G46 methyltransferase, encoded by gp_EGW__ZERO____TWO____TWO____NINE____ONE______FOUR____SIX______ONE__.
- a uridine38-40 in tRNA -> a pseudouridine38-40 in tRNA in the cytosol. tRNA pseudouridine38-40 synthase, encoded by gp_EGV__NINE____TWO____SIX____ZERO____ONE______FOUR____SIX______ONE__ or gp_EGW__ZERO____TWO____FOUR____THREE____ZERO______FOUR____SIX______ONE__.
- S-adenosyl-L-methionine + a uracil54 in tRNA -> a 5-methyluracil54 in tRNA + S-adenosyl-L-homocysteine + H+ in the cytosol. tRNA(m5U54)methyltransferase, encoded by gp_EGV__NINE____FOUR____ONE____SIX____SEVEN______FOUR____SIX______ONE__ or gp_EGW__ZERO____THREE____EIGHT____EIGHT____EIGHT______FOUR____SIX______ONE__ or gp_EGW__ZERO____THREE____EIGHT____EIGHT____SIX______FOUR____SIX______ONE__ or gp_EGW__ZERO____THREE____EIGHT____EIGHT____SEVEN______FOUR____SIX______ONE__ or gp_EGW__ZERO____THREE____EIGHT____EIGHT____FIVE______FOUR____SIX______ONE__ or gp_EGV__NINE____SEVEN____SIX____ZERO____ZERO______FOUR____SIX______ONE__ or gp_EGW__ZERO____THREE____EIGHT____EIGHT____NINE______FOUR____SIX______ONE__ or gp_EGW__ZERO____THREE____EIGHT____NINE____ZERO______FOUR____SIX______ONE__.
- O2 + L-Tryptophan -> L Formylkynurenine in the cytosol. L Tryptophanoxygen 2 3 oxidoreductase  decyclizing, encoded by gp___ONE____ZERO____ZERO____SEVEN____SIX____EIGHT____ONE____TWO____SIX__ or gp___ONE____ZERO____ZERO____SEVEN____FIVE____FOUR____ONE____ONE____ONE__ or gp___ONE____ZERO____ZERO____SEVEN____FIVE____FOUR____FOUR____ZERO____TWO__.
- L Formylkynurenine + H2O -> L Kynurenine + Formate + H+ in the cytosol. N Formyl L kynurenine amidohydrolase, encoded by gp___ONE____ZERO____ZERO____SEVEN____SEVEN____THREE____TWO____ONE____ONE__.
- L Kynurenine + H2O -> H+ + L-Alanine + Anthranilate in the cytosol. Kynureninase, encoded by gp___ONE____ZERO____ZERO____SEVEN____SEVEN____ONE____FOUR____FOUR____EIGHT__.
- L Kynurenine + NADPH + H+ + O2 -> H2O + 3 Hydroxy L kynurenine + NADP+ in the cytosol. Kynurenine 3 monooxygenase, encoded by gp___ONE____ZERO____ZERO____SEVEN____SEVEN____TWO____NINE____TWO____FIVE__.
- H2O + 3 Hydroxy L kynurenine -> 3 Hydroxyanthranilate C7H7NO3 + L-Alanine in the cytosol. 3 Hydroxy L kynurenine hydrolase, encoded by gp___ONE____ZERO____ZERO____SEVEN____SEVEN____ONE____FOUR____FOUR____EIGHT__.
- O2 + 3 Hydroxyanthranilate C7H7NO3 -> 2 Amino 3 carboxymuconate semialdehyde + H+ in the cytosol. 3 hydroxyanthranilate 3 4 dioxygenase, encoded by gp___ONE____ZERO____ZERO____SEVEN____FIVE____NINE____FIVE____SIX____SIX__.
- 2 Amino 3 carboxymuconate semialdehyde + H+ -> 2-Aminomuconate 6-semialdehyde + CO2 in the cytosol. Picolinic acid decarboxylase, encoded by gp___ONE____ZERO____ZERO____SEVEN____SEVEN____ONE____TWO____SIX____SIX__.
- L Formylkynurenine + H2O -> L-Alanine + N-Formylanthranilate + H+ in the cytosol. L-Formylkynurenine hydrolase, encoded by gp___ONE____ZERO____ZERO____SEVEN____SEVEN____ONE____FOUR____FOUR____EIGHT__.
- O2 + 2 Dopaminochrome -> 2 H2O + 2 Indole-5,6-Quinone in the cytosol. Tyrosinase: 5, 6-Dihydroxyindole Oxygen Oxidoreductase, encoded by gp___ONE____ZERO____ZERO____SEVEN____FIVE____TWO____TWO____NINE____FOUR__.
- UDP-D-glucuronate + H+ -> CO2 + UDP-D-xylose in the Golgi apparatus. UDP-D-glucuronate decarboxylase, Golgi apparatus, encoded by gp___ONE____ZERO____ZERO____SEVEN____SIX____THREE____FOUR____SEVEN____ONE__.
- D-Glucose + UDPgalactose -> Lactose + H+ + UDP in the Golgi apparatus. UDPgalactose:D-glucose 4-beta-D-galactosyltransferase, Golgi apparatus, encoded by (gp___ONE____ZERO____ZERO____SEVEN____FIVE____EIGHT____SEVEN____TWO____FOUR__ and gp___ONE____ZERO____ZERO____SIX____EIGHT____NINE____FOUR____THREE____ZERO__) or gp___ONE____ZERO____ZERO____SIX____EIGHT____NINE____FOUR____THREE____FOUR__.
- Ceramide (homo sapiens) + UDPglucose -> UDP + Glucocerebroside (homo sapiens) + H+ in the endoplasmic reticulum. Ceramide glucosyltransferase, encoded by gp___ONE____ZERO____ZERO____SIX____EIGHT____NINE____FOUR____THREE____TWO__.
- UDP-D-glucuronate + Bilirubin cytosol <-> UDP + Bilirubin monoglucuronide in the endoplasmic reticulum. UDP-Glucuronosyltransferase 1-10 Precursor, Microsomal, encoded by gp___ONE____ZERO____ZERO____SEVEN____FIVE____FIVE____FOUR____TWO____THREE__.
- Bilirubin monoglucuronide + UDP-D-glucuronate -> Bilirubin beta-diglucuronide + UDP in the endoplasmic reticulum. Bilirubin Di-Glucuronide Production, encoded by gp___ONE____ZERO____ZERO____SEVEN____FIVE____FIVE____FOUR____TWO____THREE__.
- Bilirubin cytosol + 2 UDP-D-glucuronate -> Bilirubin beta-diglucuronide + 2 UDP in the endoplasmic reticulum. UDP-glucuronosyltransferase 1-10 precursor, microsomal, encoded by gp___ONE____ZERO____ZERO____SEVEN____FIVE____FIVE____FOUR____TWO____THREE__.
- UDP-D-glucuronate + Andrstrn c -> Androsterone glucuronide + UDP in the endoplasmic reticulum. UDP-glucuronosyltransferase 1-10 precursor, microsomal, encoded by (gp___ONE____ZERO____ZERO____SEVEN____FIVE____ONE____SEVEN____NINE____EIGHT__ and gp___ONE____ZERO____ZERO____SEVEN____FIVE____ONE____THREE____TWO____FIVE__ and gp___ONE____ZERO____ZERO____SEVEN____SIX____THREE____FOUR____THREE____ZERO__) or gp___ONE____ZERO____ZERO____SEVEN____FIVE____FIVE____FOUR____TWO____THREE__ or gp___ONE____ZERO____ZERO____SEVEN____FIVE____ZERO____THREE____FOUR____ZERO__.
- Retinoate + UDP-D-glucuronate -> Retinoyl glucuronide + UDP in the endoplasmic reticulum. UDP-glucuronosyltransferase 1-10 precursor, microsomal, encoded by gp___ONE____ZERO____ZERO____SEVEN____FIVE____FIVE____FOUR____TWO____THREE__.
- 13-cis-retinoate + UDP-D-glucuronate -> 13-cis-retinoyl glucuronide + UDP in the endoplasmic reticulum. UDP-glucuronosyltransferase 1-10 precursor, microsomal (13-cis), encoded by gp___ONE____ZERO____ZERO____SEVEN____FIVE____FIVE____FOUR____TWO____THREE__ or (gp___ONE____ZERO____ZERO____SEVEN____FIVE____ONE____SEVEN____NINE____EIGHT__ and gp___ONE____ZERO____ZERO____SEVEN____FIVE____ONE____THREE____TWO____FIVE__ and gp___ONE____ZERO____ZERO____SEVEN____SIX____THREE____FOUR____THREE____ZERO__) or gp___ONE____ZERO____ZERO____SEVEN____FIVE____ZERO____THREE____FOUR____ZERO__ or gp___ONE____ZERO____ZERO____SEVEN____SIX____FIVE____ONE____SEVEN____FIVE__.
- 3alpha-Hydroxy-5beta-androstan-17-one + UDP-D-glucuronate -> Etiocholan-3alpha-ol-17-one 3-glucuronide + UDP in the endoplasmic reticulum. UDP-glucuronosyltransferase 1-10 precursor, microsomal, encoded by gp___ONE____ZERO____ZERO____SEVEN____FIVE____FIVE____FOUR____TWO____THREE__.